A KEGG organism pathway
Organism: Nitratireductor kimnyeongensis (Prokaryotes > Bacteria > Alphaproteobacteria > Nitratireductor)
Projected from a reference pathway through KEGG orthologs, so not all of it need apply to this organism.
Only part of this genome's gene assignments is listed here. (part 1 of 6)

## Reaction sequence 1 (genes listed for only part of it)
(1) Acetyl-[acyl-carrier protein] + Malonyl-[acyl-carrier protein] <=> Acetoacetyl-[acp]. Acetyl-[acyl-carrier protein] + Malonyl-[acyl-carrier protein] <=> Acetoacetyl-[acp] + CO2 + Acyl-carrier protein (R04355, EC 2.3.1.41). Catalysed by 3-oxoacyl-[acyl-carrier-protein] synthase I: fabB (KW403_09690).
(2) Acetoacetyl-[acp] <=> (3R)-3-Hydroxybutanoyl-[acyl-carrier protein]. Reaction R04533.
(3) (3R)-3-Hydroxybutanoyl-[acyl-carrier protein] <=> But-2-enoyl-[acyl-carrier protein]. (3R)-3-Hydroxybutanoyl-[acyl-carrier protein] <=> But-2-enoyl-[acyl-carrier protein] + H2O (R04428, EC 4.2.1.59). Catalysed by 3-hydroxyacyl-[acyl-carrier protein] dehydratase / trans-2-decenoyl-[acyl-carrier protein] isomerase: fabA (KW403_09695); 3-hydroxyacyl-[acyl-carrier-protein] dehydratase: fabZ (KW403_17055).
(4) But-2-enoyl-[acyl-carrier protein] <=> Butyryl-[acp]. Butyryl-[acp] + NAD+ <=> But-2-enoyl-[acyl-carrier protein] + NADH + H+ (R04429, EC 1.3.1.9). Catalysed by enoyl-[acyl-carrier protein] reductase I: fabI (KW403_09685), fabI (KW403_14065). Alternatively: Butyryl-[acp] + NADP+ <=> But-2-enoyl-[acyl-carrier protein] + NADPH + H+ (R04430, EC 1.3.1.10). Catalysed by enoyl-[acyl-carrier protein] reductase I: fabI.
(5) Butyryl-[acp] + Malonyl-[acyl-carrier protein] <=> 3-Oxohexanoyl-[acp]. Butyryl-[acp] + Malonyl-[acyl-carrier protein] <=> 3-Oxohexanoyl-[acp] + CO2 + Acyl-carrier protein (R04952, EC 2.3.1.41). Catalysed by 3-oxoacyl-[acyl-carrier-protein] synthase I: fabB.
(6) 3-Oxohexanoyl-[acp] <=> (3R)-3-Hydroxyhexanoyl-[acyl-carrier protein]. Reaction R04953.
(7) (3R)-3-Hydroxyhexanoyl-[acyl-carrier protein] <=> trans-Hex-2-enoyl-[acp]. (3R)-3-Hydroxyhexanoyl-[acyl-carrier protein] <=> trans-Hex-2-enoyl-[acp] + H2O (R04954, EC 4.2.1.59). Catalysed by 3-hydroxyacyl-[acyl-carrier protein] dehydratase / trans-2-decenoyl-[acyl-carrier protein] isomerase: fabA; 3-hydroxyacyl-[acyl-carrier-protein] dehydratase: fabZ.
(8) trans-Hex-2-enoyl-[acp] <=> Hexanoyl-[acp]. Hexanoyl-[acp] + NAD+ <=> trans-Hex-2-enoyl-[acp] + NADH + H+ (R04955, EC 1.3.1.9). Catalysed by enoyl-[acyl-carrier protein] reductase I: fabI. Alternatively: Hexanoyl-[acp] + NADP+ <=> trans-Hex-2-enoyl-[acp] + NADPH + H+ (R04956, EC 1.3.1.10). Catalysed by enoyl-[acyl-carrier protein] reductase I: fabI.
(9) Hexanoyl-[acp] + Malonyl-[acyl-carrier protein] <=> 3-Oxooctanoyl-[acp]. Hexanoyl-[acp] + Malonyl-[acyl-carrier protein] <=> 3-Oxooctanoyl-[acp] + CO2 + Acyl-carrier protein (R04957, EC 2.3.1.41). Catalysed by 3-oxoacyl-[acyl-carrier-protein] synthase I: fabB.
(10) 3-Oxooctanoyl-[acp] <=> (3R)-3-Hydroxyoctanoyl-[acyl-carrier protein]. Reaction R04536.
(11) (3R)-3-Hydroxyoctanoyl-[acyl-carrier protein] <=> trans-Oct-2-enoyl-[acp]. (3R)-3-Hydroxyoctanoyl-[acyl-carrier protein] <=> trans-Oct-2-enoyl-[acp] + H2O (R04537, EC 4.2.1.59). Catalysed by 3-hydroxyacyl-[acyl-carrier protein] dehydratase / trans-2-decenoyl-[acyl-carrier protein] isomerase: fabA; 3-hydroxyacyl-[acyl-carrier-protein] dehydratase: fabZ.
(12) trans-Oct-2-enoyl-[acp] <=> Octanoyl-[acp]. Octanoyl-[acp] + NAD+ <=> trans-Oct-2-enoyl-[acp] + NADH + H+ (R04958, EC 1.3.1.9). Catalysed by enoyl-[acyl-carrier protein] reductase I: fabI. Alternatively: Octanoyl-[acp] + NADP+ <=> trans-Oct-2-enoyl-[acp] + NADPH + H+ (R04959, EC 1.3.1.10). Catalysed by enoyl-[acyl-carrier protein] reductase I: fabI.
(13) Octanoyl-[acp] + Malonyl-[acyl-carrier protein] <=> 3-Oxodecanoyl-[acp]. Octanoyl-[acp] + Malonyl-[acyl-carrier protein] <=> 3-Oxodecanoyl-[acp] + CO2 + Acyl-carrier protein (R04960, EC 2.3.1.41). Catalysed by 3-oxoacyl-[acyl-carrier-protein] synthase I: fabB.
(14) 3-Oxodecanoyl-[acp] <=> (3R)-3-Hydroxydecanoyl-[acyl-carrier protein]. Reaction R04534.
(15) (3R)-3-Hydroxydecanoyl-[acyl-carrier protein] <=> trans-Dec-2-enoyl-[acp]. (3R)-3-Hydroxydecanoyl-[acyl-carrier protein] <=> trans-Dec-2-enoyl-[acp] + H2O (R04535, EC 4.2.1.59). Catalysed by 3-hydroxyacyl-[acyl-carrier protein] dehydratase / trans-2-decenoyl-[acyl-carrier protein] isomerase: fabA; 3-hydroxyacyl-[acyl-carrier-protein] dehydratase: fabZ.
(16) trans-Dec-2-enoyl-[acp] <=> Decanoyl-[acp]. Decanoyl-[acp] + NAD+ <=> trans-Dec-2-enoyl-[acp] + NADH + H+ (R04961, EC 1.3.1.9). Catalysed by enoyl-[acyl-carrier protein] reductase I: fabI. Alternatively: Decanoyl-[acp] + NADP+ <=> trans-Dec-2-enoyl-[acp] + NADPH + H+ (R04962, EC 1.3.1.10). Catalysed by enoyl-[acyl-carrier protein] reductase I: fabI.
(17) Decanoyl-[acp] + Malonyl-[acyl-carrier protein] <=> 3-Oxododecanoyl-[acp]. Decanoyl-[acp] + Malonyl-[acyl-carrier protein] <=> 3-Oxododecanoyl-[acp] + CO2 + Acyl-carrier protein (R04963, EC 2.3.1.41). Catalysed by 3-oxoacyl-[acyl-carrier-protein] synthase I: fabB.
(18) 3-Oxododecanoyl-[acp] <=> (3R)-3-Hydroxydodecanoyl-[acyl-carrier protein]. Reaction R04964.
(19) (3R)-3-Hydroxydodecanoyl-[acyl-carrier protein] <=> trans-Dodec-2-enoyl-[acp]. (3R)-3-Hydroxydodecanoyl-[acyl-carrier protein] <=> trans-Dodec-2-enoyl-[acp] + H2O (R04965, EC 4.2.1.59). Catalysed by 3-hydroxyacyl-[acyl-carrier protein] dehydratase / trans-2-decenoyl-[acyl-carrier protein] isomerase: fabA; 3-hydroxyacyl-[acyl-carrier-protein] dehydratase: fabZ.
(20) trans-Dodec-2-enoyl-[acp] <=> Dodecanoyl-[acyl-carrier protein]. Dodecanoyl-[acyl-carrier protein] + NAD+ <=> trans-Dodec-2-enoyl-[acp] + NADH + H+ (R04724, EC 1.3.1.9). Catalysed by enoyl-[acyl-carrier protein] reductase I: fabI. Alternatively: Dodecanoyl-[acyl-carrier protein] + NADP+ <=> trans-Dodec-2-enoyl-[acp] + NADPH + H+ (R04725, EC 1.3.1.10). Catalysed by enoyl-[acyl-carrier protein] reductase I: fabI.
(21) Dodecanoyl-[acyl-carrier protein] + Malonyl-[acyl-carrier protein] <=> 3-Oxotetradecanoyl-[acp]. Dodecanoyl-[acyl-carrier protein] + Malonyl-[acyl-carrier protein] <=> 3-Oxotetradecanoyl-[acp] + CO2 + Acyl-carrier protein (R04726, EC 2.3.1.41). Catalysed by 3-oxoacyl-[acyl-carrier-protein] synthase I: fabB.
(22) 3-Oxotetradecanoyl-[acp] <=> (3R)-3-Hydroxytetradecanoyl-[acyl-carrier protein]. Reaction R04566.
(23) (3R)-3-Hydroxytetradecanoyl-[acyl-carrier protein] <=> trans-Tetradec-2-enoyl-[acp]. (3R)-3-Hydroxytetradecanoyl-[acyl-carrier protein] <=> trans-Tetradec-2-enoyl-[acp] + H2O (R04568, EC 4.2.1.59). Catalysed by 3-hydroxyacyl-[acyl-carrier protein] dehydratase / trans-2-decenoyl-[acyl-carrier protein] isomerase: fabA; 3-hydroxyacyl-[acyl-carrier-protein] dehydratase: fabZ.
(24) trans-Tetradec-2-enoyl-[acp] <=> Tetradecanoyl-[acp]. Tetradecanoyl-[acp] + NAD+ <=> trans-Tetradec-2-enoyl-[acp] + NADH + H+ (R04966, EC 1.3.1.9). Catalysed by enoyl-[acyl-carrier protein] reductase I: fabI. Alternatively: Tetradecanoyl-[acp] + NADP+ <=> trans-Tetradec-2-enoyl-[acp] + NADPH + H+ (R04967, EC 1.3.1.10). Catalysed by enoyl-[acyl-carrier protein] reductase I: fabI.
(25) Tetradecanoyl-[acp] + Malonyl-[acyl-carrier protein] <=> 3-Oxohexadecanoyl-[acp]. Tetradecanoyl-[acp] + Malonyl-[acyl-carrier protein] <=> 3-Oxohexadecanoyl-[acp] + CO2 + Acyl-carrier protein (R04968, EC 2.3.1.41). Catalysed by 3-oxoacyl-[acyl-carrier-protein] synthase I: fabB.
(26) 3-Oxohexadecanoyl-[acp] <=> (3R)-3-Hydroxypalmitoyl-[acyl-carrier protein]. Reaction R04543.
(27) (3R)-3-Hydroxypalmitoyl-[acyl-carrier protein] <=> trans-Hexadec-2-enoyl-[acp]. (3R)-3-Hydroxypalmitoyl-[acyl-carrier protein] <=> trans-Hexadec-2-enoyl-[acp] + H2O (R04544, EC 4.2.1.59). Catalysed by 3-hydroxyacyl-[acyl-carrier protein] dehydratase / trans-2-decenoyl-[acyl-carrier protein] isomerase: fabA; 3-hydroxyacyl-[acyl-carrier-protein] dehydratase: fabZ.
(28) trans-Hexadec-2-enoyl-[acp] <=> Hexadecanoyl-[acp]. Hexadecanoyl-[acp] + NAD+ <=> trans-Hexadec-2-enoyl-[acp] + NADH + H+ (R04969, EC 1.3.1.9). Catalysed by enoyl-[acyl-carrier protein] reductase I: fabI. Alternatively: Hexadecanoyl-[acp] + NADP+ <=> trans-Hexadec-2-enoyl-[acp] + NADPH + H+ (R04970, EC 1.3.1.10). Catalysed by enoyl-[acyl-carrier protein] reductase I: fabI.

## Reaction sequence 2 (genes listed for only part of it)
(1) GTP <=> Formamidopyrimidine nucleoside triphosphate. GTP + H2O <=> Formamidopyrimidine nucleoside triphosphate (R00428, EC 3.5.4.16). Catalysed by GTP cyclohydrolase IA: folE (KW403_00780).
(2) Formamidopyrimidine nucleoside triphosphate <=> 2,5-Diaminopyrimidine nucleoside triphosphate. Formamidopyrimidine nucleoside triphosphate + H2O <=> 2,5-Diaminopyrimidine nucleoside triphosphate + Formate (R05046, EC 3.5.4.16). Catalysed by GTP cyclohydrolase IA: folE.
(3) 2,5-Diaminopyrimidine nucleoside triphosphate <=> 2,5-Diamino-6-(5'-triphosphoryl-3',4'-trihydroxy-2'-oxopentyl)-amino-4-oxopyrimidine (R05048, EC 3.5.4.16). Catalysed by GTP cyclohydrolase IA: folE.
(4) 2,5-Diamino-6-(5'-triphosphoryl-3',4'-trihydroxy-2'-oxopentyl)-amino-4-oxopyrimidine <=> 7,8-Dihydroneopterin 3'-triphosphate. 7,8-Dihydroneopterin 3'-triphosphate + H2O <=> 2,5-Diamino-6-(5'-triphosphoryl-3',4'-trihydroxy-2'-oxopentyl)-amino-4-oxopyrimidine (R04639, EC 3.5.4.16). Catalysed by GTP cyclohydrolase IA: folE.
(5) 7,8-Dihydroneopterin 3'-triphosphate <=> Dihydroneopterin phosphate. Reaction R04638.
(6) Dihydroneopterin phosphate <=> 7,8-Dihydroneopterin. Reaction R04621.
  Alternative to steps 5-6: 7,8-Dihydroneopterin 3'-triphosphate <=> 7,8-Dihydroneopterin. 7,8-Dihydroneopterin 3'-triphosphate + 3 H2O <=> 7,8-Dihydroneopterin + 3 Orthophosphate (R04620, EC 3.1.3.1). Catalysed by alkaline phosphatase D: KW403_07680.
(7) 7,8-Dihydroneopterin <=> 6-(Hydroxymethyl)-7,8-dihydropterin. 7,8-Dihydroneopterin <=> Glycolaldehyde + 6-(Hydroxymethyl)-7,8-dihydropterin (R03504, EC 4.1.2.25). Catalysed by 7,8-dihydroneopterin aldolase/epimerase/oxygenase: folB (KW403_00315).
(8) 6-(Hydroxymethyl)-7,8-dihydropterin <=> 6-Hydroxymethyl-7,8-dihydropterin diphosphate. ATP + 6-(Hydroxymethyl)-7,8-dihydropterin <=> AMP + 6-Hydroxymethyl-7,8-dihydropterin diphosphate (R03503, EC 2.7.6.3). Catalysed by 2-amino-4-hydroxy-6-hydroxymethyldihydropteridine diphosphokinase: folK (KW403_00310).
(9) From the product of step 7: 6-(Hydroxymethyl)-7,8-dihydropterin <=> Dihydropteroate. 6-(Hydroxymethyl)-7,8-dihydropterin + 4-Aminobenzoate <=> Dihydropteroate + H2O (R03066, EC 2.5.1.15). Catalysed by dihydropteroate synthase: folP (KW403_00320).
(10) From the product of step 8: 6-Hydroxymethyl-7,8-dihydropterin diphosphate <=> Dihydropteroate. 6-Hydroxymethyl-7,8-dihydropterin diphosphate + 4-Aminobenzoate <=> Diphosphate + Dihydropteroate (R03067, EC 2.5.1.15). Catalysed by dihydropteroate synthase: folP.
(11) Dihydropteroate <=> Dihydrofolate. ATP + Dihydropteroate + L-Glutamate <=> ADP + Orthophosphate + Dihydrofolate (R02237, EC 6.3.2.12, 6.3.2.17). Catalysed by dihydrofolate synthase / folylpolyglutamate synthase: KW403_08615.
(12) Dihydrofolate <=> Tetrahydrofolate. Tetrahydrofolate + NAD+ <=> Dihydrofolate + NADH + H+ (R00936, EC 1.5.1.3). Catalysed by dihydrofolate reductase: KW403_01635. Alternatively: Tetrahydrofolate + NADP+ <=> Dihydrofolate + NADPH + H+ (R00939, EC 1.5.1.3). Catalysed by dihydrofolate reductase: KW403_01635.

## Reaction sequence 3
(1) beta-D-Glucose 6-phosphate <=> D-Glucono-1,5-lactone 6-phosphate. beta-D-Glucose 6-phosphate + NADP+ <=> D-Glucono-1,5-lactone 6-phosphate + NADPH + H+ (R02736, EC 1.1.1.363, 1.1.1.49). Catalysed by glucose-6-phosphate 1-dehydrogenase: zwf (KW403_11860). Alternatively: beta-D-Glucose 6-phosphate + NAD+ <=> D-Glucono-1,5-lactone 6-phosphate + NADH + H+ (R10907, EC 1.1.1.363). Catalysed by glucose-6-phosphate 1-dehydrogenase: zwf.
(2) D-Glucono-1,5-lactone 6-phosphate <=> 6-Phospho-D-gluconate. D-Glucono-1,5-lactone 6-phosphate + H2O <=> 6-Phospho-D-gluconate (R02035, EC 3.1.1.31). Catalysed by 6-phosphogluconolactonase: pgl (KW403_11855).
(3) 6-Phospho-D-gluconate <=> D-Ribulose 5-phosphate. 6-Phospho-D-gluconate + NADP+ <=> D-Ribulose 5-phosphate + CO2 + NADPH + H+ (R01528, EC 1.1.1.44). Catalysed by 6-phosphogluconate dehydrogenase: gndA (KW403_19265). Alternatively: 6-Phospho-D-gluconate + NAD+ <=> D-Ribulose 5-phosphate + CO2 + NADH + H+ (R10221, EC 1.1.1.343). Catalysed by 6-phosphogluconate dehydrogenase: gndA.
(4) D-Ribulose 5-phosphate <=> D-Xylulose 5-phosphate (R01529, EC 5.1.3.1). Catalysed by ribulose-phosphate 3-epimerase: rpe (KW403_05420).
(5) From the product of step 3: D-Ribulose 5-phosphate <=> D-Ribose 5-phosphate. D-Ribose 5-phosphate <=> D-Ribulose 5-phosphate (R01056, EC 5.3.1.6). Catalysed by ribose 5-phosphate isomerase A: rpiA (KW403_00445).
(6) D-Ribose 5-phosphate + D-Xylulose 5-phosphate <=> Sedoheptulose 7-phosphate + D-Glyceraldehyde 3-phosphate. Sedoheptulose 7-phosphate + D-Glyceraldehyde 3-phosphate <=> D-Ribose 5-phosphate + D-Xylulose 5-phosphate (R01641, EC 2.2.1.1). Catalysed by transketolase: tkt (KW403_06940).
(7) Sedoheptulose 7-phosphate + D-Glyceraldehyde 3-phosphate <=> D-Erythrose 4-phosphate + D-Fructose 6-phosphate (R08575, EC 2.2.1.2). Catalysed by transaldolase: fsa (KW403_06655).
(8) D-Erythrose 4-phosphate + D-Xylulose 5-phosphate <=> D-Fructose 6-phosphate + D-Glyceraldehyde 3-phosphate. D-Fructose 6-phosphate + D-Glyceraldehyde 3-phosphate <=> D-Erythrose 4-phosphate + D-Xylulose 5-phosphate (R01067, EC 2.2.1.1). Catalysed by transketolase: tkt.
(9) D-Fructose 6-phosphate <=> alpha-D-Glucose 6-phosphate. alpha-D-Glucose 6-phosphate <=> D-Fructose 6-phosphate (R13199, EC 5.3.1.9). Catalysed by glucose-6-phosphate isomerase: pgi (KW403_09120).
(10) alpha-D-Glucose 6-phosphate <=> beta-D-Glucose 6-phosphate (R02739, EC 5.3.1.9). Catalysed by glucose-6-phosphate isomerase: pgi.

## Reaction sequence 4 (genes listed for only part of it)
(1) 5-Phospho-alpha-D-ribose 1-diphosphate + L-Glutamine <=> 5-Phosphoribosylamine. 5-Phosphoribosylamine + Diphosphate + L-Glutamate <=> L-Glutamine + 5-Phospho-alpha-D-ribose 1-diphosphate + H2O (R01072, EC 2.4.2.14). Catalysed by amidophosphoribosyltransferase: purF (KW403_15190).
(2) 5-Phosphoribosylamine <=> 5'-Phosphoribosylglycinamide. ATP + 5-Phosphoribosylamine + Glycine <=> ADP + Orthophosphate + 5'-Phosphoribosylglycinamide (R04144, EC 6.3.4.13). Catalysed by phosphoribosylamine---glycine ligase: purD (KW403_14030).
(3) 5'-Phosphoribosylglycinamide <=> 5'-Phosphoribosyl-N-formylglycinamide. 10-Formyltetrahydrofolate + 5'-Phosphoribosylglycinamide <=> Tetrahydrofolate + 5'-Phosphoribosyl-N-formylglycinamide (R04325, EC 2.1.2.2). Catalysed by phosphoribosylglycinamide formyltransferase 1: purN (KW403_15415).
(4) 5'-Phosphoribosyl-N-formylglycinamide <=> 2-(Formamido)-N1-(5'-phosphoribosyl)acetamidine. ATP + 5'-Phosphoribosyl-N-formylglycinamide + L-Glutamine + H2O <=> ADP + Orthophosphate + 2-(Formamido)-N1-(5'-phosphoribosyl)acetamidine + L-Glutamate (R04463, EC 6.3.5.3). Catalysed by phosphoribosylformylglycinamidine synthase subunit PurS: purS (KW403_16335); phosphoribosylformylglycinamidine synthase subunit PurQ / glutaminase: purQ (KW403_16325); phosphoribosylformylglycinamidine synthase subunit PurL: purL (KW403_16300).
(5) 2-(Formamido)-N1-(5'-phosphoribosyl)acetamidine <=> Aminoimidazole ribotide. ATP + 2-(Formamido)-N1-(5'-phosphoribosyl)acetamidine <=> ADP + Orthophosphate + Aminoimidazole ribotide (R04208, EC 6.3.3.1). Catalysed by phosphoribosylformylglycinamidine cyclo-ligase: purM (KW403_15420).
(6) Aminoimidazole ribotide <=> 5-Carboxyamino-1-(5-phospho-D-ribosyl)imidazole. ATP + Aminoimidazole ribotide + HCO3- <=> ADP + Orthophosphate + 5-Carboxyamino-1-(5-phospho-D-ribosyl)imidazole (R07404, EC 6.3.4.18). Catalysed by 5-(carboxyamino)imidazole ribonucleotide synthase: KW403_07025.
(7) 5-Carboxyamino-1-(5-phospho-D-ribosyl)imidazole <=> 1-(5-Phospho-D-ribosyl)-5-amino-4-imidazolecarboxylate (R07405, EC 5.4.99.18). Catalysed by 5-(carboxyamino)imidazole ribonucleotide mutase: purE (KW403_07020).
(8) 1-(5-Phospho-D-ribosyl)-5-amino-4-imidazolecarboxylate <=> 1-(5'-Phosphoribosyl)-5-amino-4-(N-succinocarboxamide)-imidazole. Reaction R04591.
(9) 1-(5'-Phosphoribosyl)-5-amino-4-(N-succinocarboxamide)-imidazole <=> 1-(5'-Phosphoribosyl)-5-amino-4-imidazolecarboxamide. 1-(5'-Phosphoribosyl)-5-amino-4-(N-succinocarboxamide)-imidazole <=> Fumarate + 1-(5'-Phosphoribosyl)-5-amino-4-imidazolecarboxamide (R04559, EC 4.3.2.2). Catalysed by adenylosuccinate lyase: purB (KW403_16365).
(10) 1-(5'-Phosphoribosyl)-5-amino-4-imidazolecarboxamide <=> 1-(5'-Phosphoribosyl)-5-formamido-4-imidazolecarboxamide. 10-Formyltetrahydrofolate + 1-(5'-Phosphoribosyl)-5-amino-4-imidazolecarboxamide <=> Tetrahydrofolate + 1-(5'-Phosphoribosyl)-5-formamido-4-imidazolecarboxamide (R04560, EC 2.1.2.3). Catalysed by phosphoribosylaminoimidazolecarboxamide formyltransferase / IMP cyclohydrolase: purH (KW403_06770).
(11) 1-(5'-Phosphoribosyl)-5-formamido-4-imidazolecarboxamide <=> IMP. IMP + H2O <=> 1-(5'-Phosphoribosyl)-5-formamido-4-imidazolecarboxamide (R01127, EC 3.5.4.10). Catalysed by phosphoribosylaminoimidazolecarboxamide formyltransferase / IMP cyclohydrolase: purH.

## Reaction sequence 5 (genes listed for only part of it)
(1) Pyruvate <=> (S)-2-Acetolactate. (S)-2-Acetolactate + CO2 <=> 2 Pyruvate (R00226, EC 2.2.1.6). Catalysed by acetolactate synthase I/III small subunit: ilvN (KW403_01580).
(2) (S)-2-Acetolactate <=> 3-Hydroxy-3-methyl-2-oxobutanoic acid (R05071, EC 1.1.1.86). Catalysed by ketol-acid reductoisomerase: ilvC (KW403_01540).
(3) 3-Hydroxy-3-methyl-2-oxobutanoic acid => (R)-2,3-Dihydroxy-3-methylbutanoate. (R)-2,3-Dihydroxy-3-methylbutanoate + NADP+ <=> 3-Hydroxy-3-methyl-2-oxobutanoic acid + NADPH + H+ (R04440, EC 1.1.1.86). Catalysed by ketol-acid reductoisomerase: ilvC.
  Alternative to steps 2-3: (S)-2-Acetolactate => (R)-2,3-Dihydroxy-3-methylbutanoate. (R)-2,3-Dihydroxy-3-methylbutanoate + NADP+ <=> (S)-2-Acetolactate + NADPH + H+ (R04439, EC 1.1.1.86). Catalysed by ketol-acid reductoisomerase: ilvC.
(4) (R)-2,3-Dihydroxy-3-methylbutanoate <=> 3-Methyl-2-oxobutanoic acid. (R)-2,3-Dihydroxy-3-methylbutanoate <=> 3-Methyl-2-oxobutanoic acid + H2O (R04441, EC 4.2.1.9). Catalysed by dihydroxy-acid dehydratase: ilvD (KW403_00995), ilvD (KW403_05305).
(5) 3-Methyl-2-oxobutanoic acid <=> L-Valine. Reaction R01214.
(6) New starting compound: 2-Oxobutanoate <=> (S)-2-Aceto-2-hydroxybutanoate. Pyruvate + 2-Oxobutanoate <=> (S)-2-Aceto-2-hydroxybutanoate + CO2 (R08648, EC 2.2.1.6). Catalysed by acetolactate synthase I/III small subunit: ilvN.
(7) (S)-2-Aceto-2-hydroxybutanoate <=> (R)-3-Hydroxy-3-methyl-2-oxopentanoate (R05069, EC 1.1.1.86). Catalysed by ketol-acid reductoisomerase: ilvC.
(8) (R)-3-Hydroxy-3-methyl-2-oxopentanoate => (R)-2,3-Dihydroxy-3-methylpentanoate. (R)-2,3-Dihydroxy-3-methylpentanoate + NADP+ <=> (R)-3-Hydroxy-3-methyl-2-oxopentanoate + NADPH + H+ (R05068, EC 1.1.1.86). Catalysed by ketol-acid reductoisomerase: ilvC.
(9) (R)-2,3-Dihydroxy-3-methylpentanoate <=> (S)-3-Methyl-2-oxopentanoic acid. (R)-2,3-Dihydroxy-3-methylpentanoate <=> (S)-3-Methyl-2-oxopentanoic acid + H2O (R05070, EC 4.2.1.9). Catalysed by dihydroxy-acid dehydratase: ilvD.
(10) (S)-3-Methyl-2-oxopentanoic acid <=> L-Isoleucine. Reaction R02199.

## Reaction sequence 6 (genes listed for only part of it)
(1) L-Aspartate <=> 4-Phospho-L-aspartate. ATP + L-Aspartate <=> ADP + 4-Phospho-L-aspartate (R00480, EC 2.7.2.4). Catalysed by aspartate kinase: KW403_06165.
(2) 4-Phospho-L-aspartate <=> L-Aspartate 4-semialdehyde. Reaction R02291.
(3) L-Aspartate 4-semialdehyde <=> (2S,4S)-4-Hydroxy-2,3,4,5-tetrahydrodipicolinate. L-Aspartate 4-semialdehyde + Pyruvate <=> (2S,4S)-4-Hydroxy-2,3,4,5-tetrahydrodipicolinate + H2O (R10147, EC 4.3.3.7). Catalysed by 4-hydroxy-tetrahydrodipicolinate synthase: dapA (KW403_14975).
(4) (2S,4S)-4-Hydroxy-2,3,4,5-tetrahydrodipicolinate <=> 2,3,4,5-Tetrahydrodipicolinate. 2,3,4,5-Tetrahydrodipicolinate + NAD+ + H2O <=> (2S,4S)-4-Hydroxy-2,3,4,5-tetrahydrodipicolinate + NADH + H+ (R04198, EC 1.17.1.8). Catalysed by 4-hydroxy-tetrahydrodipicolinate reductase: dapB (KW403_08365). Alternatively: 2,3,4,5-Tetrahydrodipicolinate + NADP+ + H2O <=> (2S,4S)-4-Hydroxy-2,3,4,5-tetrahydrodipicolinate + NADPH + H+ (R04199, EC 1.17.1.8). Catalysed by 4-hydroxy-tetrahydrodipicolinate reductase: dapB.
(5) 2,3,4,5-Tetrahydrodipicolinate <=> N-Succinyl-2-L-amino-6-oxoheptanedioate. Succinyl-CoA + 2,3,4,5-Tetrahydrodipicolinate + H2O <=> CoA + N-Succinyl-2-L-amino-6-oxoheptanedioate (R04365, EC 2.3.1.117). Catalysed by 2,3,4,5-tetrahydropyridine-2,6-dicarboxylate N-succinyltransferase: dapD (KW403_12820).
(6) N-Succinyl-2-L-amino-6-oxoheptanedioate <=> N-Succinyl-LL-2,6-diaminoheptanedioate. N-Succinyl-LL-2,6-diaminoheptanedioate + 2-Oxoglutarate <=> N-Succinyl-2-L-amino-6-oxoheptanedioate + L-Glutamate (R04475, EC 2.6.1.17). Catalysed by acetylornithine/N-succinyldiaminopimelate aminotransferase: KW403_10875.
(7) N-Succinyl-LL-2,6-diaminoheptanedioate <=> LL-2,6-Diaminoheptanedioate. N-Succinyl-LL-2,6-diaminoheptanedioate + H2O <=> Succinate + LL-2,6-Diaminoheptanedioate (R02734, EC 3.5.1.18). Catalysed by succinyl-diaminopimelate desuccinylase: dapE (KW403_12830), KW403_16540.
(8) LL-2,6-Diaminoheptanedioate <=> meso-2,6-Diaminoheptanedioate (R02735, EC 5.1.1.7). Catalysed by diaminopimelate epimerase: dapF (KW403_05675).
(9) meso-2,6-Diaminoheptanedioate <=> L-Lysine. meso-2,6-Diaminoheptanedioate <=> L-Lysine + CO2 (R00451, EC 4.1.1.20). Catalysed by diaminopimelate decarboxylase: lysA (KW403_05045).

## Reaction sequence 7 (genes listed for only part of it)
(1) 5-Phospho-alpha-D-ribose 1-diphosphate <=> 1-(5-Phospho-D-ribosyl)-ATP. 1-(5-Phospho-D-ribosyl)-ATP + Diphosphate <=> ATP + 5-Phospho-alpha-D-ribose 1-diphosphate (R01071, EC 2.4.2.17). Catalysed by ATP phosphoribosyltransferase: hisG (KW403_12875).
(2) 1-(5-Phospho-D-ribosyl)-ATP <=> Phosphoribosyl-AMP. Reaction R04035.
(3) Phosphoribosyl-AMP <=> 5-(5-Phospho-D-ribosylaminoformimino)-1-(5-phosphoribosyl)-imidazole-4-carboxamide. Phosphoribosyl-AMP + H2O <=> 5-(5-Phospho-D-ribosylaminoformimino)-1-(5-phosphoribosyl)-imidazole-4-carboxamide (R04037, EC 3.5.4.19). Catalysed by phosphoribosyl-AMP cyclohydrolase: hisI (KW403_00785).
(4) 5-(5-Phospho-D-ribosylaminoformimino)-1-(5-phosphoribosyl)-imidazole-4-carboxamide <=> N-(5'-Phospho-D-1'-ribulosylformimino)-5-amino-1-(5''-phospho-D-ribosyl)-4-imidazolecarboxamide (R04640, EC 5.3.1.16). Catalysed by phosphoribosylformimino-5-aminoimidazole carboxamide ribotide isomerase: hisA (KW403_08225).
(5) N-(5'-Phospho-D-1'-ribulosylformimino)-5-amino-1-(5''-phospho-D-ribosyl)-4-imidazolecarboxamide <=> D-erythro-1-(Imidazol-4-yl)glycerol 3-phosphate. N-(5'-Phospho-D-1'-ribulosylformimino)-5-amino-1-(5''-phospho-D-ribosyl)-4-imidazolecarboxamide + L-Glutamine <=> D-erythro-1-(Imidazol-4-yl)glycerol 3-phosphate + 1-(5'-Phosphoribosyl)-5-amino-4-imidazolecarboxamide + L-Glutamate (R04558, EC 4.3.2.10). Catalysed by imidazole glycerol-phosphate synthase subunit HisF: hisF (KW403_08235); imidazole glycerol-phosphate synthase subunit HisH: hisH (KW403_08215).
(6) D-erythro-1-(Imidazol-4-yl)glycerol 3-phosphate <=> 3-(Imidazol-4-yl)-2-oxopropyl phosphate. D-erythro-1-(Imidazol-4-yl)glycerol 3-phosphate <=> 3-(Imidazol-4-yl)-2-oxopropyl phosphate + H2O (R03457, EC 4.2.1.19). Catalysed by imidazoleglycerol-phosphate dehydratase: hisB (KW403_08205).
(7) 3-(Imidazol-4-yl)-2-oxopropyl phosphate <=> L-Histidinol phosphate. Reaction R03243.
(8) L-Histidinol phosphate <=> L-Histidinol. L-Histidinol phosphate + H2O <=> L-Histidinol + Orthophosphate (R03013, EC 3.1.3.15). Catalysed by histidinol-phosphatase: hisN (KW403_03940).
(9) L-Histidinol <=> L-Histidinal. L-Histidinol + NAD+ <=> L-Histidinal + NADH + H+ (R03012, EC 1.1.1.23). Catalysed by histidinol dehydrogenase: hisD (KW403_10290).
(10) L-Histidinal <=> L-Histidine. L-Histidinal + H2O + NAD+ <=> L-Histidine + NADH + H+ (R01163, EC 1.1.1.23). Catalysed by histidinol dehydrogenase: hisD.

## Reaction sequence 8 (genes listed for only part of it)
(1) alpha-D-Glucose <=> alpha-D-Glucose 6-phosphate. ATP + alpha-D-Glucose <=> ADP + alpha-D-Glucose 6-phosphate (R01786, EC 2.7.1.2). Catalysed by glucokinase: KW403_08355.
(2) alpha-D-Glucose 6-phosphate <=> D-Fructose 6-phosphate. Reaction R13199 (pgi), as in step 9 of reaction sequence 3.
(3) D-Fructose 6-phosphate <=> D-Fructose 1,6-bisphosphate. ATP + D-Fructose 6-phosphate <=> ADP + D-Fructose 1,6-bisphosphate (R00756, EC 2.7.1.11). Catalysed by ATP-dependent phosphofructokinase / diphosphate-dependent phosphofructokinase: KW403_05945.
(4) D-Fructose 1,6-bisphosphate <=> Glycerone phosphate + D-Glyceraldehyde 3-phosphate (R01068, EC 4.1.2.13). Catalysed by fructose-bisphosphate aldolase, class I: KW403_06960.
(5) Glycerone phosphate <=> D-Glyceraldehyde 3-phosphate. D-Glyceraldehyde 3-phosphate <=> Glycerone phosphate (R01015, EC 5.3.1.1). Catalysed by triosephosphate isomerase (TIM): tpiA (KW403_17145).
(6) D-Glyceraldehyde 3-phosphate <=> 3-Phospho-D-glyceroyl phosphate. D-Glyceraldehyde 3-phosphate + Orthophosphate + NAD+ <=> 3-Phospho-D-glyceroyl phosphate + NADH + H+ (R01061, EC 1.2.1.12). Catalysed by glyceraldehyde 3-phosphate dehydrogenase (phosphorylating): gap (KW403_06945).
(7) 3-Phospho-D-glyceroyl phosphate <=> 3-Phospho-D-glycerate. Reaction R01512.
(8) 3-Phospho-D-glycerate <=> 2-Phospho-D-glycerate. Reaction R01518.
(9) 2-Phospho-D-glycerate <=> Phosphoenolpyruvate. 2-Phospho-D-glycerate <=> Phosphoenolpyruvate + H2O (R00658, EC 4.2.1.11). Catalysed by enolase 1/2/3: eno (KW403_04715), eno (KW403_17170).
(10) Phosphoenolpyruvate <=> Pyruvate. ATP + Pyruvate <=> ADP + Phosphoenolpyruvate (R00200, EC 2.7.1.40). Catalysed by pyruvate kinase: pyk (KW403_07045).

## Reaction sequence 9
(1) Oxaloacetate + Acetyl-CoA <=> Citrate. Citrate + CoA <=> Acetyl-CoA + H2O + Oxaloacetate (R00351, EC 2.3.3.1). Catalysed by citrate synthase: gltA (KW403_17085).
(2) Citrate <=> Isocitrate. Citrate <=> cis-Aconitate + H2O (R01325, EC 4.2.1.3). Catalysed by aconitate hydratase A / 2-methylisocitrate dehydratase: acnA (KW403_07730). Then: Isocitrate <=> cis-Aconitate + H2O (R01900, EC 4.2.1.3). Catalysed by aconitate hydratase A / 2-methylisocitrate dehydratase: acnA. Alternatively: Citrate <=> Isocitrate (R01324, EC 4.2.1.3). Catalysed by aconitate hydratase A / 2-methylisocitrate dehydratase: acnA.
(3) Isocitrate <=> 2-Oxoglutarate. Isocitrate + NADP+ <=> Oxalosuccinate + NADPH + H+ (R01899, EC 1.1.1.42). Catalysed by isocitrate dehydrogenase: KW403_16230. Then: Oxalosuccinate <=> 2-Oxoglutarate + CO2 (R00268, EC 1.1.1.42). Catalysed by isocitrate dehydrogenase: KW403_16230. Alternatively: Isocitrate + NADP+ <=> 2-Oxoglutarate + CO2 + NADPH + H+ (R00267, EC 1.1.1.42). Catalysed by isocitrate dehydrogenase: KW403_16230.

## Reaction sequence 10
(1) D-Fructose 6-phosphate <=> D-Glucosamine 6-phosphate. L-Glutamine + D-Fructose 6-phosphate <=> L-Glutamate + D-Glucosamine 6-phosphate (R00768, EC 2.6.1.16). Catalysed by glutamine---fructose-6-phosphate transaminase (isomerizing): KW403_07805, glmS (KW403_17640).
(2) D-Glucosamine 6-phosphate <=> alpha-D-Glucosamine 1-phosphate. alpha-D-Glucosamine 1-phosphate <=> D-Glucosamine 6-phosphate (R02060, EC 5.4.2.10). Catalysed by phosphoglucosamine mutase: glmM (KW403_07970).
(3) alpha-D-Glucosamine 1-phosphate <=> N-Acetyl-alpha-D-glucosamine 1-phosphate. Acetyl-CoA + alpha-D-Glucosamine 1-phosphate <=> CoA + N-Acetyl-alpha-D-glucosamine 1-phosphate (R05332, EC 2.3.1.157). Catalysed by bifunctional UDP-N-acetylglucosamine pyrophosphorylase / glucosamine-1-phosphate N-acetyltransferase: glmU (KW403_17645).
(4) N-Acetyl-alpha-D-glucosamine 1-phosphate <=> UDP-N-acetyl-alpha-D-glucosamine. UTP + N-Acetyl-alpha-D-glucosamine 1-phosphate <=> Diphosphate + UDP-N-acetyl-alpha-D-glucosamine (R00416, EC 2.7.7.23). Catalysed by bifunctional UDP-N-acetylglucosamine pyrophosphorylase / glucosamine-1-phosphate N-acetyltransferase: glmU.
(5) UDP-N-acetyl-alpha-D-glucosamine <=> UDP-N-acetyl-3-(1-carboxyvinyl)-D-glucosamine. Phosphoenolpyruvate + UDP-N-acetyl-alpha-D-glucosamine <=> UDP-N-acetyl-3-(1-carboxyvinyl)-D-glucosamine + Orthophosphate (R00660, EC 2.5.1.7). Catalysed by UDP-N-acetylglucosamine 1-carboxyvinyltransferase: murA (KW403_09035), murA (KW403_12035).
(6) UDP-N-acetyl-3-(1-carboxyvinyl)-D-glucosamine <=> UDP-N-acetylmuramate. UDP-N-acetylmuramate + NAD+ <=> UDP-N-acetyl-3-(1-carboxyvinyl)-D-glucosamine + NADH + H+ (R03191, EC 1.3.1.98). Catalysed by UDP-N-acetylmuramate dehydrogenase: murB (KW403_01805). Alternatively: UDP-N-acetylmuramate + NADP+ <=> UDP-N-acetyl-3-(1-carboxyvinyl)-D-glucosamine + NADPH + H+ (R03192, EC 1.3.1.98). Catalysed by UDP-N-acetylmuramate dehydrogenase: murB.

## Reaction sequence 11
(1) L-Glutamate <=> N-Acetyl-L-glutamate. Acetyl-CoA + L-Glutamate <=> CoA + N-Acetyl-L-glutamate (R00259, EC 2.3.1.1). Catalysed by glutamate N-acetyltransferase / amino-acid N-acetyltransferase: argJ (KW403_04900).
(2) N-Acetyl-L-glutamate <=> N-Acetyl-L-glutamate 5-phosphate. ATP + N-Acetyl-L-glutamate <=> ADP + N-Acetyl-L-glutamate 5-phosphate (R02649, EC 2.7.2.8). Catalysed by acetylglutamate kinase: argB (KW403_12775).

The pathway described above: Metabolic pathways - Nitratireductor kimnyeongensis
KEGG pathway nki01100
Class: Pathway map
